Riboflavin metabolism in Neoakkermansia glycaniphila
Subsystem of 1679444.0 (lanl/friendlyNets), a genome-scale metabolic model of Neoakkermansia glycaniphila. It holds 9 reactions and 5 genes.
The model file names no subsystems; reactions are grouped by the subsystem or pathway that their identifiers have in BiGG, VMH, KEGG or MetaCyc, so a group may be only a fragment of its pathway.

- D-Ribulose5-phosphate → Formate + 3-4-dihydroxy-2-butanone4-phosphate + H+ in the cytosol. D-ribulose 5-phosphate formate-lyase (L-3,4-dihydroxybutan-2-one 4-phosphate-forming) (EC 4.1.99.12), encoded by SEH72456.1.
- 4--1-D-Ribitylamino-5-aminouracil + 3-4-dihydroxy-2-butanone4-phosphate → 6-7-Dimethyl-8--1-D-ribityllumazine + 2 H2O + Phosphate + H+ in the cytosol. 5-amino-6-(D-ribitylamino)uracil butanedionetransferase (EC 2.5.1.78), encoded by SEH74240.1.
- H+ + 2 6-7-Dimethyl-8--1-D-ribityllumazine → Riboflavin + 4--1-D-Ribitylamino-5-aminouracil in the cytosol. 6,7-Dimethyl-8-(1-D-ribityl)lumazine:6,7-dimethyl-8-(1-D-ribityl)lumazine 2,3-butanediyltransferase (EC 2.5.1.9), encoded by SEH75507.1.
- Riboflavin + ATP → FMN + ADP + H+ in the cytosol. ATP:riboflavin 5'-phosphotransferase (EC 2.7.1.26), encoded by SEH83135.1.
- ATP + FMN → PPi + FAD in the cytosol. ATP:FMN adenylyltransferase (EC 2.7.7.2), encoded by SEH83135.1.
- 3 H2O + GTP → 2,5-Diamino-6-(5'-phosphoribosylamino)-4-pyrimidineone + PPi + Formate + 3 H+ in the cytosol. GTP 7,8-8,9-dihydrolase (diphosphate-forming) (EC 3.5.4.25), encoded by SEH72456.1.
- H2O + H+ + 2,5-Diamino-6-(5'-phosphoribosylamino)-4-pyrimidineone → 5-Amino-6--5-phosphoribosylaminouracil + NH3 in the cytosol. 2,5-Diamino-6-hydroxy-4-(5-phosphoribosylamino)-pyrimidine 2-aminohydrolase (EC 3.5.4.26), encoded by SEH85214.1.
- 5-Amino-6--5-phosphoribitylaminouracil + NADP ⇌ NADPH + H+ + 5-Amino-6--5-phosphoribosylaminouracil in the cytosol. 5-amino-6-(5-phosphoribitylamino)uracil:NADP+ 1'-oxidoreductase (EC 1.1.1.193), encoded by SEH85214.1.
- 2,5-diamino-6-ribitylamino-4(3H)-pyrimidinone 5'-phosphate + H2O + H+ → NH3 + 5-Amino-6--5-phosphoribitylaminouracil in the cytosol. 2,5-diamino-6-ribitylamino-4(3H)-pyrimidinone 5'-phosphate deaminase (EC 3.5.4.-), encoded by SEH85214.1.